A KEGG organism pathway
Organism: Asaia bogorensis (Prokaryotes > Bacteria > Alphaproteobacteria > Asaia) (part 1 of 2)
Genes are placed on KEGG's reference pathway by orthology. The organism may not use every step.

Reaction sequence 1
(1) Pyruvate <=> (S)-2-Acetolactate. (S)-2-Acetolactate + CO2 <=> 2 Pyruvate (R00226, EC 2.2.1.6). Catalysed by acetolactate synthase I/II/III large subunit: Asbog_00435; acetolactate synthase I/III small subunit: ilvH (Asbog_00436).
(2) (S)-2-Acetolactate <=> 3-Hydroxy-3-methyl-2-oxobutanoic acid (R05071, EC 1.1.1.86). Catalysed by ketol-acid reductoisomerase: Asbog_00437.
(3) 3-Hydroxy-3-methyl-2-oxobutanoic acid <=> (R)-2,3-Dihydroxy-3-methylbutanoate. (R)-2,3-Dihydroxy-3-methylbutanoate + NADP+ <=> 3-Hydroxy-3-methyl-2-oxobutanoic acid + NADPH + H+ (R04440, EC 1.1.1.86). Catalysed by ketol-acid reductoisomerase: Asbog_00437.
  Alternative to steps 2-3: (S)-2-Acetolactate => (R)-2,3-Dihydroxy-3-methylbutanoate. (R)-2,3-Dihydroxy-3-methylbutanoate + NADP+ <=> (S)-2-Acetolactate + NADPH + H+ (R04439, EC 1.1.1.86). Catalysed by ketol-acid reductoisomerase: Asbog_00437.
(4) (R)-2,3-Dihydroxy-3-methylbutanoate <=> 3-Methyl-2-oxobutanoic acid. (R)-2,3-Dihydroxy-3-methylbutanoate <=> 3-Methyl-2-oxobutanoic acid + H2O (R04441, EC 4.2.1.9). Catalysed by dihydroxy-acid dehydratase: ilvD (Asbog_01202).
(5) 3-Methyl-2-oxobutanoic acid <=> L-Valine. L-Valine + 2-Oxoglutarate <=> 3-Methyl-2-oxobutanoic acid + L-Glutamate (R01214, EC 2.6.1.42). Catalysed by branched-chain amino acid aminotransferase: Asbog_00291.
(6) New starting compound: 2-Oxobutanoate <=> (S)-2-Aceto-2-hydroxybutanoate. Pyruvate + 2-Oxobutanoate <=> (S)-2-Aceto-2-hydroxybutanoate + CO2 (R08648, EC 2.2.1.6). Catalysed by acetolactate synthase I/II/III large subunit: Asbog_00435; acetolactate synthase I/III small subunit: ilvH.
(7) (S)-2-Aceto-2-hydroxybutanoate <=> (R)-3-Hydroxy-3-methyl-2-oxopentanoate (R05069, EC 1.1.1.86). Catalysed by ketol-acid reductoisomerase: Asbog_00437.
(8) (R)-3-Hydroxy-3-methyl-2-oxopentanoate <=> (R)-2,3-Dihydroxy-3-methylpentanoate. (R)-2,3-Dihydroxy-3-methylpentanoate + NADP+ <=> (R)-3-Hydroxy-3-methyl-2-oxopentanoate + NADPH + H+ (R05068, EC 1.1.1.86). Catalysed by ketol-acid reductoisomerase: Asbog_00437.
(9) (R)-2,3-Dihydroxy-3-methylpentanoate <=> (S)-3-Methyl-2-oxopentanoic acid. (R)-2,3-Dihydroxy-3-methylpentanoate <=> (S)-3-Methyl-2-oxopentanoic acid + H2O (R05070, EC 4.2.1.9). Catalysed by dihydroxy-acid dehydratase: ilvD.
(10) (S)-3-Methyl-2-oxopentanoic acid <=> L-Isoleucine. L-Isoleucine + 2-Oxoglutarate <=> (S)-3-Methyl-2-oxopentanoic acid + L-Glutamate (R02199, EC 2.6.1.42). Catalysed by branched-chain amino acid aminotransferase: Asbog_00291.

Reaction sequence 2
(1) 5-Phospho-alpha-D-ribose 1-diphosphate <=> 1-(5-Phospho-D-ribosyl)-ATP. 1-(5-Phospho-D-ribosyl)-ATP + Diphosphate <=> ATP + 5-Phospho-alpha-D-ribose 1-diphosphate (R01071, EC 2.4.2.17). Catalysed by ATP phosphoribosyltransferase: hisG (Asbog_02686); ATP phosphoribosyltransferase regulatory subunit: Asbog_00605.
(2) 1-(5-Phospho-D-ribosyl)-ATP <=> Phosphoribosyl-AMP. 1-(5-Phospho-D-ribosyl)-ATP + H2O <=> Phosphoribosyl-AMP + Diphosphate (R04035, EC 3.6.1.31). Catalysed by phosphoribosyl-ATP pyrophosphohydrolase: Asbog_01383.
(3) Phosphoribosyl-AMP <=> 5-(5-Phospho-D-ribosylaminoformimino)-1-(5-phosphoribosyl)-imidazole-4-carboxamide. Phosphoribosyl-AMP + H2O <=> 5-(5-Phospho-D-ribosylaminoformimino)-1-(5-phosphoribosyl)-imidazole-4-carboxamide (R04037, EC 3.5.4.19). Catalysed by phosphoribosyl-AMP cyclohydrolase: Asbog_00909.
(4) 5-(5-Phospho-D-ribosylaminoformimino)-1-(5-phosphoribosyl)-imidazole-4-carboxamide <=> N-(5'-Phospho-D-1'-ribulosylformimino)-5-amino-1-(5''-phospho-D-ribosyl)-4-imidazolecarboxamide (R04640, EC 5.3.1.16). Catalysed by phosphoribosylformimino-5-aminoimidazole carboxamide ribotide isomerase: hisA (Asbog_01381).
(5) N-(5'-Phospho-D-1'-ribulosylformimino)-5-amino-1-(5''-phospho-D-ribosyl)-4-imidazolecarboxamide <=> D-erythro-1-(Imidazol-4-yl)glycerol 3-phosphate. N-(5'-Phospho-D-1'-ribulosylformimino)-5-amino-1-(5''-phospho-D-ribosyl)-4-imidazolecarboxamide + L-Glutamine <=> D-erythro-1-(Imidazol-4-yl)glycerol 3-phosphate + 1-(5'-Phosphoribosyl)-5-amino-4-imidazolecarboxamide + L-Glutamate (R04558, EC 4.3.2.10). Catalysed by imidazole glycerol-phosphate synthase subunit HisF: hisI (Asbog_01382); imidazole glycerol-phosphate synthase subunit HisH: hisH (Asbog_01380).
(6) D-erythro-1-(Imidazol-4-yl)glycerol 3-phosphate <=> 3-(Imidazol-4-yl)-2-oxopropyl phosphate. D-erythro-1-(Imidazol-4-yl)glycerol 3-phosphate <=> 3-(Imidazol-4-yl)-2-oxopropyl phosphate + H2O (R03457, EC 4.2.1.19). Catalysed by imidazoleglycerol-phosphate dehydratase: hisB (Asbog_01378).
(7) 3-(Imidazol-4-yl)-2-oxopropyl phosphate <=> L-Histidinol phosphate. L-Histidinol phosphate + 2-Oxoglutarate <=> 3-(Imidazol-4-yl)-2-oxopropyl phosphate + L-Glutamate (R03243, EC 2.6.1.9). Catalysed by histidinol-phosphate aminotransferase: hisC (Asbog_01933), Asbog_02598.
(8) L-Histidinol phosphate <=> L-Histidinol. L-Histidinol phosphate + H2O <=> L-Histidinol + Orthophosphate (R03013, EC 3.1.3.15). Catalysed by histidinol-phosphatase: Asbog_01130.
(9) L-Histidinol <=> L-Histidinal. L-Histidinol + NAD+ <=> L-Histidinal + NADH + H+ (R03012, EC 1.1.1.23). Catalysed by histidinol dehydrogenase: hisD (Asbog_02687).
(10) L-Histidinal <=> L-Histidine. L-Histidinal + H2O + NAD+ <=> L-Histidine + NADH + H+ (R01163, EC 1.1.1.23). Catalysed by histidinol dehydrogenase: hisD.

Reaction sequence 3
(1) Phosphoenolpyruvate + D-Erythrose 4-phosphate <=> 2-Dehydro-3-deoxy-D-arabino-heptonate 7-phosphate. Phosphoenolpyruvate + D-Erythrose 4-phosphate + H2O <=> 2-Dehydro-3-deoxy-D-arabino-heptonate 7-phosphate + Orthophosphate (R01826, EC 2.5.1.54). Catalysed by 3-deoxy-7-phosphoheptulonate synthase: Asbog_00875.
(2) 2-Dehydro-3-deoxy-D-arabino-heptonate 7-phosphate <=> 3-Dehydroquinate. 2-Dehydro-3-deoxy-D-arabino-heptonate 7-phosphate <=> 3-Dehydroquinate + Orthophosphate (R03083, EC 4.2.3.4). Catalysed by shikimate kinase / 3-dehydroquinate synthase: aroB (Asbog_01912).
(3) 3-Dehydroquinate <=> 3-Dehydroshikimate. 3-Dehydroquinate <=> 3-Dehydroshikimate + H2O (R03084, EC 4.2.1.10). Catalysed by 3-dehydroquinate dehydratase II: aroQ (Asbog_02097).
(4) 3-Dehydroshikimate <=> Shikimate. Shikimate + NADP+ <=> 3-Dehydroshikimate + NADPH + H+ (R02413, EC 1.1.1.25). Catalysed by shikimate dehydrogenase: aroE (Asbog_01702).
(5) Shikimate <=> Shikimate 3-phosphate. ATP + Shikimate <=> ADP + Shikimate 3-phosphate (R02412, EC 2.7.1.71). Catalysed by shikimate kinase / 3-dehydroquinate synthase: aroB.
(6) Shikimate 3-phosphate <=> 5-O-(1-Carboxyvinyl)-3-phosphoshikimate. Phosphoenolpyruvate + Shikimate 3-phosphate <=> Orthophosphate + 5-O-(1-Carboxyvinyl)-3-phosphoshikimate (R03460, EC 2.5.1.19). Catalysed by 3-phosphoshikimate 1-carboxyvinyltransferase: aroA (Asbog_02026).
(7) 5-O-(1-Carboxyvinyl)-3-phosphoshikimate <=> Chorismate. 5-O-(1-Carboxyvinyl)-3-phosphoshikimate <=> Chorismate + Orthophosphate (R01714, EC 4.2.3.5). Catalysed by chorismate synthase: aroC (Asbog_01672).

Reaction sequence 4
(1) Chorismate <=> Anthranilate. Chorismate + Ammonia <=> Anthranilate + Pyruvate + H2O (R00985, EC 4.1.3.27). Catalysed by anthranilate synthase component I: trpE (Asbog_01238); anthranilate synthase component II: trpG (Asbog_01239). Alternatively: Chorismate + L-Glutamine <=> Anthranilate + Pyruvate + L-Glutamate (R00986, EC 4.1.3.27). Catalysed by anthranilate synthase component I: trpE; anthranilate synthase component II: trpG.
(2) Anthranilate <=> N-(5-Phospho-D-ribosyl)anthranilate. N-(5-Phospho-D-ribosyl)anthranilate + Diphosphate <=> Anthranilate + 5-Phospho-alpha-D-ribose 1-diphosphate (R01073, EC 2.4.2.18). Catalysed by anthranilate phosphoribosyltransferase: trpD (Asbog_01240).
(3) N-(5-Phospho-D-ribosyl)anthranilate <=> 1-(2-Carboxyphenylamino)-1-deoxy-D-ribulose 5-phosphate (R03509, EC 5.3.1.24). Catalysed by phosphoribosylanthranilate isomerase: Asbog_02621.
(4) 1-(2-Carboxyphenylamino)-1-deoxy-D-ribulose 5-phosphate <=> Indoleglycerol phosphate. 1-(2-Carboxyphenylamino)-1-deoxy-D-ribulose 5-phosphate <=> Indoleglycerol phosphate + CO2 + H2O (R03508, EC 4.1.1.48). Catalysed by indole-3-glycerol phosphate synthase: Asbog_01241.
(5) Indoleglycerol phosphate <=> L-Tryptophan. L-Serine + Indoleglycerol phosphate <=> L-Tryptophan + D-Glyceraldehyde 3-phosphate + H2O (R02722, EC 4.2.1.20). Catalysed by tryptophan synthase alpha chain: trpA (Asbog_02754); tryptophan synthase beta chain: trpB (Asbog_02753).

Reaction sequence 5
(1) L-Aspartate <=> 4-Phospho-L-aspartate. ATP + L-Aspartate <=> ADP + 4-Phospho-L-aspartate (R00480, EC 2.7.2.4). Catalysed by aspartate kinase: Asbog_01161.
(2) 4-Phospho-L-aspartate <=> L-Aspartate 4-semialdehyde. L-Aspartate 4-semialdehyde + Orthophosphate + NADP+ <=> 4-Phospho-L-aspartate + NADPH + H+ (R02291, EC 1.2.1.11). Catalysed by aspartate-semialdehyde dehydrogenase: Asbog_00401.
(3) L-Aspartate 4-semialdehyde <=> L-Homoserine. L-Homoserine + NAD+ <=> L-Aspartate 4-semialdehyde + NADH + H+ (R01773, EC 1.1.1.3). Catalysed by homoserine dehydrogenase: Asbog_00122. Alternatively: L-Homoserine + NADP+ <=> L-Aspartate 4-semialdehyde + NADPH + H+ (R01775, EC 1.1.1.3). Catalysed by homoserine dehydrogenase: Asbog_00122.
(4) L-Homoserine <=> O-Phospho-L-homoserine. ATP + L-Homoserine <=> ADP + O-Phospho-L-homoserine (R01771, EC 2.7.1.39). Catalysed by homoserine kinase type II: Asbog_00992.
(5) O-Phospho-L-homoserine <=> L-Threonine. O-Phospho-L-homoserine + H2O <=> L-Threonine + Orthophosphate (R01466, EC 4.2.3.1). Catalysed by threonine synthase: thrC (Asbog_01814).

Reaction sequence 6
(1) 3-Methyl-2-oxobutanoic acid + Acetyl-CoA <=> alpha-Isopropylmalate. alpha-Isopropylmalate + CoA <=> Acetyl-CoA + 3-Methyl-2-oxobutanoic acid + H2O (R01213, EC 2.3.3.13). Catalysed by 2-isopropylmalate synthase: leuA (Asbog_00835).
(2) alpha-Isopropylmalate <=> (2R,3S)-3-Isopropylmalate. alpha-Isopropylmalate <=> 2-Isopropylmaleate + H2O (R03968, EC 4.2.1.33). Catalysed by 3-isopropylmalate/(R)-2-methylmalate dehydratase large subunit: leuC (Asbog_00976); 3-isopropylmalate/(R)-2-methylmalate dehydratase small subunit: leuD (Asbog_00977). Then: (2R,3S)-3-Isopropylmalate <=> 2-Isopropylmaleate + H2O (R04001, EC 4.2.1.33). Catalysed by 3-isopropylmalate/(R)-2-methylmalate dehydratase large subunit: leuC; 3-isopropylmalate/(R)-2-methylmalate dehydratase small subunit: leuD.
(3) (2R,3S)-3-Isopropylmalate => 4-Methyl-2-oxopentanoate. (2R,3S)-3-Isopropylmalate + NAD+ <=> (2S)-2-Isopropyl-3-oxosuccinate + NADH + H+ (R04426, EC 1.1.1.85). Catalysed by 3-isopropylmalate dehydrogenase: leuB (Asbog_00978). Then: 4-Methyl-2-oxopentanoate + CO2 <=> (2S)-2-Isopropyl-3-oxosuccinate (R01652). Non-enzymatic.

Reaction sequence 7
(1) D-Glucose 1-phosphate <=> dTDP-glucose. dTTP + D-Glucose 1-phosphate <=> Diphosphate + dTDP-glucose (R02328, EC 2.7.7.24). Catalysed by glucose-1-phosphate thymidylyltransferase: rmlA (Asbog_00009).
(2) dTDP-glucose <=> dTDP-4-oxo-6-deoxy-D-glucose. dTDP-glucose <=> dTDP-4-oxo-6-deoxy-D-glucose + H2O (R06513, EC 4.2.1.46). Catalysed by dTDP-glucose 4,6-dehydratase: Asbog_00008.
(3) dTDP-4-oxo-6-deoxy-D-glucose <=> dTDP-4-dehydro-beta-L-rhamnose (R06514, EC 5.1.3.13). Catalysed by dTDP-4-dehydrorhamnose 3,5-epimerase: rmlC (Asbog_00010).
(4) dTDP-4-dehydro-beta-L-rhamnose <=> dTDP-L-rhamnose. dTDP-L-rhamnose + NADP+ <=> dTDP-4-dehydro-beta-L-rhamnose + NADPH + H+ (R02777, EC 1.1.1.133). Catalysed by dTDP-4-dehydrorhamnose reductase: rmlD (Asbog_00011).

Reaction sequence 8
(1) L-Serine <=> O-Acetyl-L-serine. L-Serine + Acetyl-CoA <=> O-Acetyl-L-serine + CoA (R00586, EC 2.3.1.30). Catalysed by serine O-acetyltransferase: cysE (Asbog_00472).
(2) O-Acetyl-L-serine + Hydrogen sulfide <=> L-Cysteine. O-Acetyl-L-serine + Hydrogen sulfide <=> L-Cysteine + Acetate (R00897, EC 2.5.1.47). Catalysed by cysteine synthase: Asbog_00228, cysK (Asbog_02497).

Reaction sequence 9 (genes listed for only part of it)
(1) GTP <=> 2,5-Diamino-6-(5-phospho-D-ribosylamino)pyrimidin-4(3H)-one. GTP + 4 H2O <=> Formate + 2,5-Diamino-6-(5-phospho-D-ribosylamino)pyrimidin-4(3H)-one + 2 Orthophosphate (R00425, EC 3.5.4.25). Catalysed by 3,4-dihydroxy 2-butanone 4-phosphate synthase / GTP cyclohydrolase II: ribB (Asbog_00466).
(2) 2,5-Diamino-6-(5-phospho-D-ribosylamino)pyrimidin-4(3H)-one <=> 5-Amino-6-(5'-phosphoribosylamino)uracil. 2,5-Diamino-6-(5-phospho-D-ribosylamino)pyrimidin-4(3H)-one + H2O <=> 5-Amino-6-(5'-phosphoribosylamino)uracil + Ammonia (R03459, EC 3.5.4.26). Catalysed by diaminohydroxyphosphoribosylaminopyrimidine deaminase / 5-amino-6-(5-phosphoribosylamino)uracil reductase: ribD (Asbog_00464).
(3) 5-Amino-6-(5'-phosphoribosylamino)uracil <=> 5-Amino-6-(5'-phospho-D-ribitylamino)uracil. 5-Amino-6-(5'-phospho-D-ribitylamino)uracil + NADP+ <=> 5-Amino-6-(5'-phosphoribosylamino)uracil + NADPH + H+ (R03458, EC 1.1.1.193). Catalysed by diaminohydroxyphosphoribosylaminopyrimidine deaminase / 5-amino-6-(5-phosphoribosylamino)uracil reductase: ribD.
(4) 5-Amino-6-(5'-phospho-D-ribitylamino)uracil <=> 5-Amino-6-(1-D-ribitylamino)uracil. Reaction R07280. No gene is listed for this step.
(5) New starting compound: D-Ribulose 5-phosphate <=> L-3,4-Dihydroxybutan-2-one 4-phosphate. D-Ribulose 5-phosphate <=> L-3,4-Dihydroxybutan-2-one 4-phosphate + Formate (R07281, EC 4.1.99.12). Catalysed by 3,4-dihydroxy 2-butanone 4-phosphate synthase / GTP cyclohydrolase II: ribB.
(6) 5-Amino-6-(1-D-ribitylamino)uracil + L-3,4-Dihydroxybutan-2-one 4-phosphate <=> 6,7-Dimethyl-8-(D-ribityl)lumazine. 5-Amino-6-(1-D-ribitylamino)uracil + L-3,4-Dihydroxybutan-2-one 4-phosphate <=> 6,7-Dimethyl-8-(D-ribityl)lumazine + 2 H2O + Orthophosphate (R04457, EC 2.5.1.78). Catalysed by 6,7-dimethyl-8-ribityllumazine synthase: Asbog_00467.
(7) 6,7-Dimethyl-8-(D-ribityl)lumazine <=> Riboflavin. 2 6,7-Dimethyl-8-(D-ribityl)lumazine <=> Riboflavin + 5-Amino-6-(1-D-ribitylamino)uracil (R00066, EC 2.5.1.9). Catalysed by riboflavin synthase: ribE (Asbog_00465).
(8) Riboflavin <=> FMN. ATP + Riboflavin <=> ADP + FMN (R00549, EC 2.7.1.26). Catalysed by riboflavin kinase / FMN adenylyltransferase: ribF (Asbog_02511).
(9) FMN <=> FAD. ATP + FMN <=> Diphosphate + FAD (R00161, EC 2.7.7.2). Catalysed by riboflavin kinase / FMN adenylyltransferase: ribF.

Reaction sequence 10 (genes listed for only part of it)
(1) D-Glyceraldehyde 3-phosphate + Pyruvate <=> 1-Deoxy-D-xylulose 5-phosphate. Pyruvate + D-Glyceraldehyde 3-phosphate <=> 1-Deoxy-D-xylulose 5-phosphate + CO2 (R05636, EC 2.2.1.7). Catalysed by 1-deoxy-D-xylulose-5-phosphate synthase: dxs (Asbog_01632).
(2) 1-Deoxy-D-xylulose 5-phosphate <=> 2-C-Methyl-D-erythritol 4-phosphate. 2-C-Methyl-D-erythritol 4-phosphate + NADP+ <=> 1-Deoxy-D-xylulose 5-phosphate + NADPH + H+ (R05688, EC 1.1.1.267). Catalysed by 1-deoxy-D-xylulose-5-phosphate reductoisomerase: Asbog_01887.
(3) 2-C-Methyl-D-erythritol 4-phosphate <=> 4-(Cytidine 5'-diphospho)-2-C-methyl-D-erythritol. 2-C-Methyl-D-erythritol 4-phosphate + CTP <=> 4-(Cytidine 5'-diphospho)-2-C-methyl-D-erythritol + Diphosphate (R05633, EC 2.7.7.60). Catalysed by 2-C-methyl-D-erythritol 4-phosphate cytidylyltransferase / 2-C-methyl-D-erythritol 2,4-cyclodiphosphate synthase: ispDF (Asbog_01968).
(4) 4-(Cytidine 5'-diphospho)-2-C-methyl-D-erythritol <=> 2-Phospho-4-(cytidine 5'-diphospho)-2-C-methyl-D-erythritol. 4-(Cytidine 5'-diphospho)-2-C-methyl-D-erythritol + ATP <=> 2-Phospho-4-(cytidine 5'-diphospho)-2-C-methyl-D-erythritol + ADP (R05634, EC 2.7.1.148). Catalysed by 4-diphosphocytidyl-2-C-methyl-D-erythritol kinase: ispE (Asbog_00218).
(5) 2-Phospho-4-(cytidine 5'-diphospho)-2-C-methyl-D-erythritol <=> 2-C-Methyl-D-erythritol 2,4-cyclodiphosphate. 2-Phospho-4-(cytidine 5'-diphospho)-2-C-methyl-D-erythritol <=> 2-C-Methyl-D-erythritol 2,4-cyclodiphosphate + CMP (R05637, EC 4.6.1.12). Catalysed by 2-C-methyl-D-erythritol 4-phosphate cytidylyltransferase / 2-C-methyl-D-erythritol 2,4-cyclodiphosphate synthase: ispDF.
(6) 2-C-Methyl-D-erythritol 2,4-cyclodiphosphate <=> 1-Hydroxy-2-methyl-2-butenyl 4-diphosphate. 2-C-Methyl-D-erythritol 2,4-cyclodiphosphate + 2 Reduced ferredoxin <=> 1-Hydroxy-2-methyl-2-butenyl 4-diphosphate + H2O + 2 Oxidized ferredoxin (R08689, EC 1.17.7.1). Catalysed by (E)-4-hydroxy-3-methylbut-2-enyl-diphosphate synthase: ispG (Asbog_01164). Alternatively: 1-Hydroxy-2-methyl-2-butenyl 4-diphosphate + H2O + Oxidized flavodoxin <=> 2-C-Methyl-D-erythritol 2,4-cyclodiphosphate + Reduced flavodoxin (R10859, EC 1.17.7.3). Catalysed by (E)-4-hydroxy-3-methylbut-2-enyl-diphosphate synthase: ispG.
(7) 1-Hydroxy-2-methyl-2-butenyl 4-diphosphate <=> Isopentenyl diphosphate. 1-Hydroxy-2-methyl-2-butenyl 4-diphosphate + 2 Reduced ferredoxin + 2 H+ <=> Isopentenyl diphosphate + 2 Oxidized ferredoxin + H2O (R05884, EC 1.17.7.4). Catalysed by 4-hydroxy-3-methylbut-2-en-1-yl diphosphate reductase: Asbog_00991.
(8) Isopentenyl diphosphate <=> Dimethylallyl diphosphate. Reaction R01123. No gene is listed for this step.

Reaction sequence 11 (genes listed for only part of it)
(1) L-Aspartate <=> 4-Phospho-L-aspartate. Reaction R00480 (Asbog_01161), as in step 1 of reaction sequence 5.
(2) 4-Phospho-L-aspartate <=> L-Aspartate 4-semialdehyde. Reaction R02291 (Asbog_00401), as in step 2 of reaction sequence 5.
(3) L-Aspartate 4-semialdehyde <=> (2S,4S)-4-Hydroxy-2,3,4,5-tetrahydrodipicolinate. L-Aspartate 4-semialdehyde + Pyruvate <=> (2S,4S)-4-Hydroxy-2,3,4,5-tetrahydrodipicolinate + H2O (R10147, EC 4.3.3.7). Catalysed by 4-hydroxy-tetrahydrodipicolinate synthase: dapA (Asbog_01133).
(4) (2S,4S)-4-Hydroxy-2,3,4,5-tetrahydrodipicolinate <=> 2,3,4,5-Tetrahydrodipicolinate. 2,3,4,5-Tetrahydrodipicolinate + NAD+ + H2O <=> (2S,4S)-4-Hydroxy-2,3,4,5-tetrahydrodipicolinate + NADH + H+ (R04198, EC 1.17.1.8). Catalysed by 4-hydroxy-tetrahydrodipicolinate reductase: dapB (Asbog_02820). Alternatively: 2,3,4,5-Tetrahydrodipicolinate + NADP+ + H2O <=> (2S,4S)-4-Hydroxy-2,3,4,5-tetrahydrodipicolinate + NADPH + H+ (R04199, EC 1.17.1.8). Catalysed by 4-hydroxy-tetrahydrodipicolinate reductase: dapB.
(5) 2,3,4,5-Tetrahydrodipicolinate <=> LL-2,6-Diaminoheptanedioate. Reaction R07613. No gene is listed for this step.
(6) LL-2,6-Diaminoheptanedioate <=> meso-2,6-Diaminoheptanedioate (R02735, EC 5.1.1.7). Catalysed by diaminopimelate epimerase: Asbog_02463.
(7) meso-2,6-Diaminoheptanedioate <=> L-Lysine. meso-2,6-Diaminoheptanedioate <=> L-Lysine + CO2 (R00451, EC 4.1.1.20). Catalysed by diaminopimelate decarboxylase: lysA (Asbog_01718).

Reaction sequence 12 (genes listed for only part of it)
(1) L-Glutamate <=> L-Glutamyl-tRNA(Glu). tRNA(Glu) + L-Glutamate + ATP <=> L-Glutamyl-tRNA(Glu) + Diphosphate + AMP (R05578, EC 6.1.1.17). Catalysed by glutamyl-tRNA synthetase: gltX (Asbog_00879), gltX (Asbog_02488).
(2) L-Glutamyl-tRNA(Glu) <=> (S)-4-Amino-5-oxopentanoate. Reaction R04109. No gene is listed for this step.
(3) (S)-4-Amino-5-oxopentanoate <=> 5-Aminolevulinate. Reaction R02272. No gene is listed for this step.
(4) 5-Aminolevulinate <=> Porphobilinogen. 2 5-Aminolevulinate <=> Porphobilinogen + 2 H2O (R00036, EC 4.2.1.24). Catalysed by porphobilinogen synthase: Asbog_01590.
(5) Porphobilinogen <=> Hydroxymethylbilane. 4 Porphobilinogen + H2O <=> Hydroxymethylbilane + 4 Ammonia (R00084, EC 2.5.1.61). Catalysed by hydroxymethylbilane synthase: hemC (Asbog_00133), hemC (Asbog_01798).
(6) Hydroxymethylbilane <=> Uroporphyrinogen III. Hydroxymethylbilane <=> Uroporphyrinogen III + H2O (R03165, EC 4.2.1.75). Catalysed by uroporphyrinogen-III synthase: Asbog_01799.
(7) Uroporphyrinogen III <=> Coproporphyrinogen III. Uroporphyrinogen III <=> Coproporphyrinogen III + 4 CO2 (R03197, EC 4.1.1.37). Catalysed by uroporphyrinogen decarboxylase: hemE (Asbog_02835).
(8) Coproporphyrinogen III <=> Protoporphyrinogen IX. Coproporphyrinogen III + Oxygen <=> Protoporphyrinogen IX + 2 CO2 + 2 H2O (R03220, EC 1.3.3.3). Catalysed by coproporphyrinogen III oxidase: Asbog_01787.
(9) Protoporphyrinogen IX => Protoporphyrin. Protoporphyrinogen IX + 3 Acceptor <=> Protoporphyrin + 3 Reduced acceptor (R12605, EC 1.3.99.-). Catalysed by protoporphyrinogen IX oxidase: Asbog_02837.
(10) Protoporphyrin <=> Heme. Protoporphyrin + Fe2+ <=> Heme + 2 H+ (R00310, EC 4.98.1.1). Catalysed by protoporphyrin/coproporphyrin ferrochelatase: hemH (Asbog_00403).

Reaction sequence 13 (genes listed for only part of it)
(1) L-Glutamyl-tRNA(Glu) <=> (S)-4-Amino-5-oxopentanoate. Reaction R04109. No gene is listed for this step.
(2) (S)-4-Amino-5-oxopentanoate <=> 5-Aminolevulinate. Reaction R02272. No gene is listed for this step.
(3) 5-Aminolevulinate <=> Porphobilinogen. Reaction R00036 (Asbog_01590), as in step 4 of reaction sequence 12.
(4) Porphobilinogen <=> Hydroxymethylbilane. Reaction R00084 (hemC), as in step 5 of reaction sequence 12.
(5) Hydroxymethylbilane <=> Uroporphyrinogen III. Reaction R03165 (Asbog_01799), as in step 6 of reaction sequence 12.
(6) Uroporphyrinogen III <=> Precorrin 2. 2 S-Adenosyl-L-methionine + Uroporphyrinogen III <=> 2 S-Adenosyl-L-homocysteine + Precorrin 2 (R03194, EC 2.1.1.107). Catalysed by uroporphyrin-III C-methyltransferase / precorrin-2 dehydrogenase / sirohydrochlorin ferrochelatase: Asbog_02144.
(7) Precorrin 2 <=> Sirohydrochlorin. Precorrin 2 + NAD+ <=> Sirohydrochlorin + NADH + H+ (R03947, EC 1.3.1.76). Catalysed by uroporphyrin-III C-methyltransferase / precorrin-2 dehydrogenase / sirohydrochlorin ferrochelatase: Asbog_02144.
(8) Sirohydrochlorin <=> Siroheme. Siroheme + 2 H+ <=> Fe2+ + Sirohydrochlorin (R02864, EC 4.99.1.4). Catalysed by uroporphyrin-III C-methyltransferase / precorrin-2 dehydrogenase / sirohydrochlorin ferrochelatase: Asbog_02144.

Reaction sequence 14 (genes listed for only part of it)
(1) Chorismate <=> 4-Hydroxybenzoate. Reaction R01302. No gene is listed for this step.
(2) 4-Hydroxybenzoate + all-trans-Polyprenyl diphosphate <=> 4-Hydroxy-3-polyprenylbenzoate. all-trans-Polyprenyl diphosphate + 4-Hydroxybenzoate <=> 4-Hydroxy-3-polyprenylbenzoate + Diphosphate (R05000, EC 2.5.1.39). Catalysed by 4-hydroxybenzoate polyprenyltransferase: ubiA (Asbog_01685).
(3) 4-Hydroxy-3-polyprenylbenzoate <=> 2-Polyprenylphenol. Reaction R04985. No gene is listed for this step.
(4) 2-Polyprenylphenol <=> 2-Polyprenyl-6-hydroxyphenol. Reaction R08768. No gene is listed for this step.
(5) 2-Polyprenyl-6-hydroxyphenol <=> 2-Polyprenyl-6-methoxyphenol. 2-Polyprenyl-6-hydroxyphenol + S-Adenosyl-L-methionine <=> 2-Polyprenyl-6-methoxyphenol + S-Adenosyl-L-homocysteine (R08769, EC 2.1.1.222). Catalysed by 2-polyprenyl-6-hydroxyphenyl methylase / 3-demethylubiquinone-9 3-methyltransferase: ubiG (Asbog_01160).
(6) 2-Polyprenyl-6-methoxyphenol <=> 2-Methoxy-6-all-trans-polyprenyl-1,4-benzoquinol. 2-Polyprenyl-6-methoxyphenol + Oxygen <=> 2-Methoxy-6-all-trans-polyprenyl-1,4-benzoquinol + H2O (R12658, EC 1.14.13.-). Catalysed by 2-octaprenyl-6-methoxyphenol hydroxylase: Asbog_00473.
(7) 2-Methoxy-6-all-trans-polyprenyl-1,4-benzoquinol <=> 5-Methoxy-2-methyl-3-(all-trans-polyprenyl)benzene-1,4-diol. S-Adenosyl-L-methionine + 2-Methoxy-6-all-trans-polyprenyl-1,4-benzoquinol <=> S-Adenosyl-L-homocysteine + 5-Methoxy-2-methyl-3-(all-trans-polyprenyl)benzene-1,4-diol (R09737, EC 2.1.1.201). Catalysed by demethylmenaquinone methyltransferase / 2-methoxy-6-polyprenyl-1,4-benzoquinol methylase: Asbog_01209.
(8) 5-Methoxy-2-methyl-3-(all-trans-polyprenyl)benzene-1,4-diol <=> 3-Demethylubiquinol. Reaction R12067. No gene is listed for this step.
(9) 3-Demethylubiquinol <=> Ubiquinol. S-Adenosyl-L-methionine + 3-Demethylubiquinol <=> S-Adenosyl-L-homocysteine + Ubiquinol (R12657, EC 2.1.1.64). Catalysed by 2-polyprenyl-6-hydroxyphenyl methylase / 3-demethylubiquinone-9 3-methyltransferase: ubiG.

Reaction sequence 15 (genes listed for only part of it)
(1) D-Glucose 1-phosphate <=> ADP-glucose. Reaction R00948. No gene is listed for this step.
(2) ADP-glucose <=> Amylose. ADP-glucose + Amylose <=> ADP + Amylose (R02421, EC 2.4.1.21). Catalysed by starch synthase: glgA (Asbog_02199).
(3) Amylose <=> Starch (R02110, EC 2.4.1.18). Catalysed by 1,4-alpha-glucan branching enzyme: Asbog_02200.
(4) Starch <=> Maltodextrin. Starch + n H2O <=> (n+1) Maltodextrin (R11261, EC 3.2.1.68). Catalysed by isoamylase: glgX (Asbog_02198).
(5) Maltodextrin <=> 1-alpha-D-[(1->4)-alpha-D-Glucosyl](n-1)-alpha-D-glucopyranoside (R01824, EC 5.4.99.15). Catalysed by (1->4)-alpha-D-glucan 1-alpha-D-glucosylmutase: treY (Asbog_02202).
(6) 1-alpha-D-[(1->4)-alpha-D-Glucosyl](n-1)-alpha-D-glucopyranoside <=> alpha,alpha-Trehalose. 1-alpha-D-[(1->4)-alpha-D-Glucosyl](n-1)-alpha-D-glucopyranoside + H2O <=> alpha,alpha-Trehalose + Maltodextrin (R11256, EC 3.2.1.141). Catalysed by maltooligosyltrehalose trehalohydrolase: treZ (Asbog_02201).

Reaction sequence 16 (genes listed for only part of it)
(1) Ammonia <=> L-Glutamine. ATP + L-Glutamate + Ammonia <=> ADP + Orthophosphate + L-Glutamine (R00253, EC 6.3.1.2). Catalysed by glutamine synthetase: Asbog_00033.
(2) L-Glutamine <=> Carbamoyl phosphate. 2 ATP + L-Glutamine + HCO3- + H2O <=> 2 ADP + Orthophosphate + L-Glutamate + Carbamoyl phosphate (R00575, EC 6.3.5.5). Catalysed by carbamoyl-phosphate synthase large subunit: carB (Asbog_02017); carbamoyl-phosphate synthase small subunit: Asbog_02016.
(3) Carbamoyl phosphate <=> L-Citrulline. Carbamoyl phosphate + L-Ornithine <=> Orthophosphate + L-Citrulline (R01398, EC 2.1.3.3). Catalysed by ornithine carbamoyltransferase: Asbog_02520.
(4) L-Citrulline <=> N-(L-Arginino)succinate. ATP + L-Citrulline + L-Aspartate <=> AMP + Diphosphate + N-(L-Arginino)succinate (R01954, EC 6.3.4.5). Catalysed by argininosuccinate synthase: argG (Asbog_01635).
(5) N-(L-Arginino)succinate <=> L-Arginine. N-(L-Arginino)succinate <=> Fumarate + L-Arginine (R01086, EC 4.3.2.1). Catalysed by argininosuccinate lyase: argH (Asbog_01704).
(6) L-Arginine <=> CO2 + Ammonia. Reaction R13308. No gene is listed for this step.

Reaction sequence 17
(1) Chorismate <=> Prephenate (R01715, EC 5.4.99.5). Catalysed by chorismate mutase: Asbog_01660.
(2) Prephenate <=> Phenylpyruvate. Prephenate <=> Phenylpyruvate + H2O + CO2 (R01373, EC 4.2.1.51). Catalysed by prephenate dehydratase: Asbog_01132.
(3) Phenylpyruvate <=> L-Phenylalanine. L-Phenylalanine + 2-Oxoglutarate <=> Phenylpyruvate + L-Glutamate (R00694, EC 2.6.1.1, 2.6.1.9). Catalysed by aspartate aminotransferase: Asbog_00979, Asbog_00980; histidinol-phosphate aminotransferase: hisC, Asbog_02598.

Reaction sequence 18 (genes listed for only part of it)
(1) L-Valine <=> 3-Methyl-2-oxobutanoic acid. Reaction R01214 (Asbog_00291), as in step 5 of reaction sequence 1.
(2) 3-Methyl-2-oxobutanoic acid <=> 2-Dehydropantoate. 5,10-Methylenetetrahydrofolate + 3-Methyl-2-oxobutanoic acid + H2O <=> Tetrahydrofolate + 2-Dehydropantoate (R01226, EC 2.1.2.11). Catalysed by 3-methyl-2-oxobutanoate hydroxymethyltransferase: panB (Asbog_00290).
(3) 2-Dehydropantoate <=> (R)-Pantoate. Reaction R02472. No gene is listed for this step.
(4) New starting compound: L-Aspartate <=> beta-Alanine. Reaction R00489. No gene is listed for this step.
(5) (R)-Pantoate + beta-Alanine <=> Pantothenate. ATP + (R)-Pantoate + beta-Alanine <=> AMP + Diphosphate + Pantothenate (R02473, EC 6.3.2.1). Catalysed by pantoate--beta-alanine ligase: panC (Asbog_00289).

Reaction sequence 19 (genes listed for only part of it)
(1) Dimethylallyl diphosphate + Isopentenyl diphosphate <=> Geranyl diphosphate. Dimethylallyl diphosphate + Isopentenyl diphosphate <=> Diphosphate + Geranyl diphosphate (R01658, EC 2.5.1.1). Catalysed by farnesyl diphosphate synthase: Asbog_01631.
(2) Geranyl diphosphate + Isopentenyl diphosphate <=> trans,trans-Farnesyl diphosphate. Geranyl diphosphate + Isopentenyl diphosphate <=> Diphosphate + trans,trans-Farnesyl diphosphate (R02003, EC 2.5.1.10). Catalysed by farnesyl diphosphate synthase: Asbog_01631.
(3) trans,trans-Farnesyl diphosphate + Isopentenyl diphosphate <=> Geranylgeranyl diphosphate. Reaction R02061. No gene is listed for this step.

Further reactions
  15-cis-Phytoene <=> all-trans-Phytofluene. 15-cis-Phytoene + Acceptor <=> all-trans-Phytofluene + Reduced acceptor (R09692, EC 1.3.99.28, 1.3.99.29, 1.3.99.31). Catalysed by phytoene desaturase: crtI (Asbog_01464).
  all-trans-Phytofluene <=> all-trans-zeta-Carotene. all-trans-Phytofluene + Acceptor <=> all-trans-zeta-Carotene + Reduced acceptor (R04787, EC 1.3.99.28, 1.3.99.29, 1.3.99.31). Catalysed by phytoene desaturase: crtI.
  all-trans-zeta-Carotene <=> all-trans-Neurosporene. all-trans-zeta-Carotene + Reduced acceptor + Oxygen <=> all-trans-Neurosporene + 2 H2O + Acceptor (R04798, EC 1.3.99.26, 1.3.99.28, 1.3.99.31). Catalysed by phytoene desaturase: crtI.
  all-trans-Neurosporene <=> Lycopene. all-trans-Neurosporene + Reduced acceptor + Oxygen <=> Lycopene + Acceptor + 2 H2O (R04800, EC 1.3.99.26, 1.3.99.31). Catalysed by phytoene desaturase: crtI.
  2-Phosphoglycolate <=> Glycolate. 2-Phosphoglycolate + H2O <=> Glycolate + Orthophosphate (R01334, EC 3.1.3.18). Catalysed by phosphoglycolate phosphatase: pgp (Asbog_01315), Asbog_01455.
  Hydrogen peroxide <=> Oxygen. 2 Hydrogen peroxide <=> Oxygen + 2 H2O (R00009, EC 1.11.1.6). Catalysed by catalase: Asbog_00248, Asbog_00344.
  Glycine <=> L-Serine. 5,10-Methylenetetrahydrofolate + Glycine + H2O <=> Tetrahydrofolate + L-Serine (R00945, EC 2.1.2.1). Catalysed by glycine hydroxymethyltransferase: glyA (Asbog_01588).
  Hydroxypyruvate <=> D-Glycerate. D-Glycerate + NAD+ <=> Hydroxypyruvate + NADH + H+ (R01388, EC 1.1.1.81). Catalysed by glyoxylate/hydroxypyruvate reductase: Asbog_00332, Asbog_02552.
  Hydroxypyruvate <=> D-Glycerate. D-Glycerate + NADP+ <=> Hydroxypyruvate + NADPH + H+ (R01392, EC 1.1.1.79, 1.1.1.81). Catalysed by glyoxylate/hydroxypyruvate reductase: Asbog_00332, Asbog_02552.
  Glycine <=> Ammonia. Glycine + Tetrahydrofolate + NAD+ <=> 5,10-Methylenetetrahydrofolate + Ammonia + CO2 + NADH + H+ (R01221, EC 1.4.1.27). Catalysed by glycine cleavage system P protein (glycine dehydrogenase): gcvP (Asbog_00499); dihydrolipoyl dehydrogenase: Asbog_00396, Asbog_01245; glycine cleavage system T protein (aminomethyltransferase): gcvT (Asbog_00497); glycine cleavage system H protein: gcvH (Asbog_00498).
  Demethylmenaquinol <=> Menaquinol. Demethylmenaquinol + S-Adenosyl-L-methionine <=> Menaquinol + S-Adenosyl-L-homocysteine (R09736, EC 2.1.1.163). Catalysed by demethylmenaquinone methyltransferase / 2-methoxy-6-polyprenyl-1,4-benzoquinol methylase: Asbog_01209.
  D-Fructose 6-phosphate <=> D-Mannose 6-phosphate. D-Mannose 6-phosphate <=> D-Fructose 6-phosphate (R00772, EC 5.3.1.8). Catalysed by mannose-1-phosphate guanylyltransferase / mannose-6-phosphate isomerase: Asbog_00273.
  D-Mannose 6-phosphate <=> D-Mannose 1-phosphate (R01818, EC 5.4.2.8). Catalysed by phosphomannomutase: Asbog_00274, Asbog_01153.
  D-Mannose 1-phosphate <=> GDP-mannose. GTP + D-Mannose 1-phosphate <=> Diphosphate + GDP-mannose (R00885, EC 2.7.7.13). Catalysed by mannose-1-phosphate guanylyltransferase / mannose-6-phosphate isomerase: Asbog_00273.
  Glycine <=> 5-Aminolevulinate. Succinyl-CoA + Glycine <=> 5-Aminolevulinate + CoA + CO2 (R00830, EC 2.3.1.37). Catalysed by 5-aminolevulinate synthase: Asbog_02148.
  Anthraniloyl-CoA <=> 2-Methylquinolin-4-ol. Anthraniloyl-CoA + 2 Malonyl-CoA <=> 2-Methylquinolin-4-ol + 3 CO2 + 3 CoA (R12049, EC 2.3.1.-). Catalysed by acyl carrier protein: acpP (Asbog_00931), Asbog_00947.
  Indoleglycerol phosphate <=> Indole. Indoleglycerol phosphate <=> Indole + D-Glyceraldehyde 3-phosphate (R02340, EC 4.2.1.20). Catalysed by tryptophan synthase alpha chain: trpA; tryptophan synthase beta chain: trpB.
  L-Methionine <=> S-Adenosyl-L-methionine. Orthophosphate + Diphosphate + S-Adenosyl-L-methionine <=> ATP + L-Methionine + H2O (R00177, EC 2.5.1.6). Catalysed by S-adenosylmethionine synthetase: metK (Asbog_02821).
  L-Tryptophan <=> Tryptamine. L-Tryptophan <=> Tryptamine + CO2 (R00685, EC 4.1.1.105, 4.1.1.28). Catalysed by aromatic-L-amino-acid/L-tryptophan decarboxylase: Asbog_01144.
  Acetyl-CoA + Oxaloacetate <=> Citrate. Citrate + CoA <=> Acetyl-CoA + H2O + Oxaloacetate (R00351, EC 2.3.3.1). Catalysed by citrate synthase: Asbog_01662.
  Citrate <=> cis-Aconitate. Citrate <=> cis-Aconitate + H2O (R01325, EC 4.2.1.3). Catalysed by aconitate hydratase: Asbog_02090.
  cis-Aconitate <=> Isocitrate. Isocitrate <=> cis-Aconitate + H2O (R01900, EC 4.2.1.3). Catalysed by aconitate hydratase: Asbog_02090.
  L-Arogenate <=> L-Tyrosine. L-Arogenate + NAD+ <=> L-Tyrosine + CO2 + NADH + H+ (R00732, EC 1.3.1.43). Catalysed by cyclohexadieny/prephenate dehydrogenase: Asbog_02603.
  L-Arogenate <=> L-Phenylalanine. L-Arogenate <=> L-Phenylalanine + H2O + CO2 (R00691, EC 4.2.1.51). Catalysed by prephenate dehydratase: Asbog_01132.
  L-Glutamate + L-Cysteine => gamma-L-Glutamyl-L-cysteine. ATP + L-Glutamate + L-Cysteine <=> ADP + Orthophosphate + gamma-L-Glutamyl-L-cysteine (R00894, EC 6.3.2.2). Catalysed by glutamate---cysteine ligase: Asbog_01683.
  trans,trans-Farnesyl diphosphate <=> di-trans,poly-cis-Undecaprenyl diphosphate. trans,trans-Farnesyl diphosphate + 8 Isopentenyl diphosphate <=> di-trans,poly-cis-Undecaprenyl diphosphate + 8 Diphosphate (R06447, EC 2.5.1.31). Catalysed by undecaprenyl diphosphate synthase: uppS (Asbog_01889).
  trans,trans-Farnesyl diphosphate <=> all-trans-Octaprenyl diphosphate. trans,trans-Farnesyl diphosphate + 5 Isopentenyl diphosphate <=> all-trans-Octaprenyl diphosphate + 5 Diphosphate (R09248, EC 2.5.1.90). Catalysed by octaprenyl-diphosphate synthase: Asbog_01666.
  Acyl-carrier protein + Malonyl-CoA <=> Malonyl-[acyl-carrier protein]. Malonyl-CoA + Acyl-carrier protein <=> CoA + Malonyl-[acyl-carrier protein] (R01626, EC 2.3.1.39). Catalysed by [acyl-carrier-protein] S-malonyltransferase: fabD (Asbog_00929).
  Acetyl-CoA <=> Malonyl-CoA. ATP + Acetyl-CoA + HCO3- <=> ADP + Orthophosphate + Malonyl-CoA (R00742, EC 6.4.1.2). Catalysed by acetyl-CoA carboxylase, biotin carboxylase subunit: accC (Asbog_02095); acetyl-CoA carboxylase carboxyl transferase subunit alpha: accA (Asbog_01909); acetyl-CoA carboxylase carboxyl transferase subunit beta: accD (Asbog_00098); acetyl-CoA carboxylase biotin carboxyl carrier protein: bccP (Asbog_02096).
  cis-beta-D-Glucosyl-2-hydroxycinnamate <=> cis-2-Hydroxycinnamate. cis-beta-D-Glucosyl-2-hydroxycinnamate + H2O <=> cis-2-Hydroxycinnamate + D-Glucose (R04998, EC 3.2.1.21). Catalysed by beta-glucosidase: Asbog_00768.
  Acetaldehyde <=> Acetate. Acetaldehyde + NADP+ + H2O <=> Acetate + NADPH + H+ (R00711, EC 1.2.1.-). Catalysed by aldehyde dehydrogenase: Asbog_02108.

This pathway is Biosynthesis of secondary metabolites - Asaia bogorensis.
KEGG pathway abg01110
Class: Pathway map
